Aflatoxin biosynthesis in Escherichia coli APEC O78
Subsystem of Path2Models BMID000000142814, a genome-scale metabolic model of Escherichia coli APEC O78. It holds 1 reaction and 4 genes.
The model assigns no subsystems; reactions are grouped by the KEGG pathway of their KEGG reaction, so a group may be only a fragment of its pathway. Arrows are two-way because the pipeline did not curate directions.

1. Acetyl-CoA:carbon-dioxide ligase (ADP-forming) (MNXR358_i), EC 6.4.1.2
   H(+) + malonyl-CoA(5-) + ADP + phosphate <=> acetyl-CoA(4-) + ATP + bicarbonate  (intracellular)
   Genes: APECO78_04355 or APECO78_15400 or APECO78_20095 or APECO78_20100

Genes: APECO78_04355, APECO78_15400, APECO78_20095, APECO78_20100